A KEGG organism pathway
Organism: Rhodococcus erythropolis PR4 (Prokaryotes > Bacteria > Actinomycetota > Rhodococcus) (part 9 of 10)
The steps and any description are KEGG's general ones. This genome's genes are matched to them by orthology.

[Further reactions]
* L-Alanine <=> D-Alanine (R00401, EC 5.1.1.1). Catalysed by alanine racemase: alr (RER_19140).
* Formate <=> Oxalate. Oxalate <=> Formate + CO2 (R00522, EC 4.1.1.2). Catalysed by oxalate decarboxylase: RER_36440.
* L-Citrulline <=> L-Arginine. L-Arginine + H2O <=> L-Citrulline + Ammonia (R00552, EC 3.5.3.6). Catalysed by arginine deiminase: arcA (RER_43760).
* N(omega)-Hydroxyarginine <=> Nitric oxide. 2 N(omega)-Hydroxyarginine + Reduced flavodoxin + 2 Oxygen <=> 2 L-Citrulline + 2 Nitric oxide + Oxidized flavodoxin + 2 H2O (R11713, EC 1.14.14.47). Catalysed by nitric-oxide synthase, bacterial: nos (RER_13870).
* 4-Guanidinobutanamide <=> 4-Guanidinobutanoate. 4-Guanidinobutanamide + H2O <=> 4-Guanidinobutanoate + Ammonia (R03180, EC 3.5.1.4). Catalysed by amidase: RER_01470, amiE, RER_37290, RER_38670, RER_42510, RER_50000, RER_57110, RER_57950, RER_58950, amdA.
* L-Arginine <=> N(omega)-Hydroxyarginine. 2 L-Arginine + 2 Reduced flavodoxin + 2 Oxygen <=> 2 N(omega)-Hydroxyarginine + 2 Oxidized flavodoxin + 2 H2O (R11712, EC 1.14.14.47). Catalysed by nitric-oxide synthase, bacterial: nos.
* L-Citrulline <=> L-Arginine. 2 L-Arginine + 3 Reduced flavodoxin + 4 Oxygen <=> 2 L-Citrulline + 2 Nitric oxide + 3 Oxidized flavodoxin + 4 H2O (R11711, EC 1.14.14.47). Catalysed by nitric-oxide synthase, bacterial: nos.
* Indole <=> L-Tryptophan. L-Serine + Indole <=> L-Tryptophan + H2O (R00674, EC 4.2.1.20). Catalysed by tryptophan synthase alpha chain: trpA; tryptophan synthase beta chain: trpB; tryptophan synthase beta chain: RER_08690.
* 3-Dehydroshikimate <=> Shikimate. Shikimate + NAD+ <=> 3-Dehydroshikimate + NADH + H+ (R06847, EC 1.1.1.24). Catalysed by quinate/shikimate dehydrogenase (NAD+): RER_38080, RER_46930.
* Pyridoxal phosphate <=> Pyridoxamine phosphate. Pyridoxamine phosphate + H2O + Oxygen <=> Pyridoxal phosphate + Ammonia + Hydrogen peroxide (R00277, EC 1.4.3.5). Catalysed by pyridoxamine 5'-phosphate oxidase: RER_43310, pdxH.
* Pyridoxamine phosphate <=> Pyridoxamine. ATP + Pyridoxamine <=> ADP + Pyridoxamine phosphate (R02493, EC 2.7.1.35). Catalysed by pyridoxine kinase: thiD.
* D-Gluconic acid <=> D-Glucono-1,5-lactone. D-Glucono-1,5-lactone + H2O <=> D-Gluconic acid (R01519, EC 3.1.1.17). Catalysed by gluconolactonase: RER_59920.
* D-Gluconic acid <=> 6-Phospho-D-gluconate. ATP + D-Gluconic acid <=> ADP + 6-Phospho-D-gluconate (R01737, EC 2.7.1.12). Catalysed by gluconokinase: gntK (RER_02960), gntK (RER_53140).
* O-Phospho-L-serine <=> L-Cysteine. O-Phospho-L-serine + Hydrogen sulfide <=> L-Cysteine + Orthophosphate (R07274, EC 2.5.1.47). Catalysed by cysteine synthase: cysK, RER_16760.
* Thiamine <=> 5-(2-Hydroxyethyl)-4-methylthiazole + 4-Amino-5-hydroxymethyl-2-methylpyrimidine. Thiamine + H2O <=> 4-Amino-5-hydroxymethyl-2-methylpyrimidine + 5-(2-Hydroxyethyl)-4-methylthiazole + H+ (R02133, EC 3.5.99.2). Catalysed by thiaminase (transcriptional activator TenA): RER_40080, RER_52700.
* 4-Amino-5-aminomethyl-2-methylpyrimidine <=> 4-Amino-5-hydroxymethyl-2-methylpyrimidine. 4-Amino-5-aminomethyl-2-methylpyrimidine + H2O <=> 4-Amino-5-hydroxymethyl-2-methylpyrimidine + Ammonia (R09993, EC 3.5.99.2). Catalysed by thiaminase (transcriptional activator TenA): RER_40080, RER_52700.
* Tryptamine <=> Indole-3-acetaldehyde. Tryptamine + H2O + Oxygen <=> Indole-3-acetaldehyde + Ammonia + Hydrogen peroxide (R02173, EC 1.4.3.4). Catalysed by monoamine oxidase: lao.
* Androstenedione <=> Androsta-1,4-diene-3,17-dione. Androstenedione + Acceptor <=> Androsta-1,4-diene-3,17-dione + Reduced acceptor (R09884, EC 1.3.99.4). Catalysed by 3-oxosteroid 1-dehydrogenase: kstD3 (RER_07370), kstD2 (RER_12410), RER_29470, ksdD (RER_33600), kstD1 (RER_51050).
* Androsta-1,4-diene-3,17-dione <=> 9alpha-Hydroxyandrosta-1,4-diene-3,17-dione. Androsta-1,4-diene-3,17-dione + 2 Reduced ferredoxin + 2 H+ + Oxygen <=> 9alpha-Hydroxyandrosta-1,4-diene-3,17-dione + 2 Oxidized ferredoxin + H2O (R09860, EC 1.14.15.30). Catalysed by 3-ketosteroid 9alpha-monooxygenase subunit A: kshA (RER_07540), kshA2 (RER_09150), kshA (RER_13800), kshA (RER_51130); 3-ketosteroid 9alpha-monooxygenase subunit B: kshB (RER_17750).
* 3-Hydroxy-9,10-secoandrosta-1,3,5(10)-triene-9,17-dione <=> 3,4-Dihydroxy-9,10-secoandrosta-1,3,5(10)-triene-9,17-dione. 3-Hydroxy-9,10-secoandrosta-1,3,5(10)-triene-9,17-dione + Reduced FMN + Oxygen <=> 3,4-Dihydroxy-9,10-secoandrosta-1,3,5(10)-triene-9,17-dione + FMN + H2O (R09819, EC 1.14.14.12). Catalysed by 3-hydroxy-9,10-secoandrosta-1,3,5(10)-triene-9,17-dione monooxygenase: RER_07550, RER_13790, RER_38340, RER_51120, RER_51670; 3-hydroxy-9,10-secoandrosta-1,3,5(10)-triene-9,17-dione monooxygenase reductase component: RER_07580, RER_13750.
* 3,4-Dihydroxy-9,10-secoandrosta-1,3,5(10)-triene-9,17-dione <=> 3-Hydroxy-5,9,17-trioxo-4,5:9,10-disecoandrosta-1(10),2-dien-4-oate. 3,4-Dihydroxy-9,10-secoandrosta-1,3,5(10)-triene-9,17-dione + Oxygen <=> 3-Hydroxy-5,9,17-trioxo-4,5:9,10-disecoandrosta-1(10),2-dien-4-oate (R04597, EC 1.13.11.25). Catalysed by 3,4-dihydroxy-9,10-secoandrosta-1,3,5(10)-triene-9,17-dione 4,5-dioxygenase: RER_07570, RER_13780, RER_51660.
* 3-Hydroxy-5,9,17-trioxo-4,5:9,10-disecoandrosta-1(10),2-dien-4-oate <=> 3-[(3aS,4S,7aS)-7a-Methyl-1,5-dioxo-octahydro-1H-inden-4-yl]propanoate. 3-Hydroxy-5,9,17-trioxo-4,5:9,10-disecoandrosta-1(10),2-dien-4-oate + H2O <=> 3-[(3aS,4S,7aS)-7a-Methyl-1,5-dioxo-octahydro-1H-inden-4-yl]propanoate + (2Z,4Z)-2-Hydroxyhexa-2,4-dienoate (R09883, EC 3.7.1.17). Catalysed by 4,5:9,10-diseco-3-hydroxy-5,9,17-trioxoandrosta-1(10),2-diene-4-oate hydrolase: RER_07560.
* 3-[(3aS,4S,7aS)-7a-Methyl-1,5-dioxo-octahydro-1H-inden-4-yl]propanoate <=> 3-[(3aS,4S,7aS)-7a-Methyl-1,5-dioxo-octahydro-1H-inden-4-yl]propanoyl-CoA. ATP + 3-[(3aS,4S,7aS)-7a-Methyl-1,5-dioxo-octahydro-1H-inden-4-yl]propanoate + CoA <=> AMP + Diphosphate + 3-[(3aS,4S,7aS)-7a-Methyl-1,5-dioxo-octahydro-1H-inden-4-yl]propanoyl-CoA (R10769, EC 6.2.1.41). Catalysed by HIP---CoA ligase: RER_08900.
* 5-Methylbarbiturate <=> 3-Oxo-3-ureidoisobutyrate. 5-Methylbarbiturate + H2O <=> 3-Oxo-3-ureidoisobutyrate (R10777, EC 3.5.2.1). Catalysed by barbiturase: bar.
* 3-Oxo-3-ureidoisobutyrate <=> Methylmalonate. 3-Oxo-3-ureidoisobutyrate + H2O <=> Methylmalonate + Urea (R10778, EC 3.5.1.95). Catalysed by ureidomalonase: RER_58810.
* Thymine <=> Thymidine. Thymidine + Orthophosphate <=> Thymine + 2-Deoxy-D-ribose 1-phosphate (R01570, EC 2.4.2.4). Catalysed by thymidine phosphorylase: pdp (RER_20470).
* dTTP <=> dTMP. dTTP + H2O <=> dTMP + Diphosphate (R11323, EC 3.6.1.9, 3.6.1.-). Catalysed by nucleoside triphosphate diphosphatase: RER_43000; nucleoside triphosphate pyrophosphatase: RER_21290.
* Thymidine <=> dTMP. dTMP + H2O <=> Thymidine + Orthophosphate (R01569, EC 3.1.3.5). Catalysed by 5'-nucleotidase: RER_03120, RER_14290; 5'-nucleotidase: nagD.
* 7,8-Diaminononanoate <=> 8-Amino-7-(carboxyamino)nonanoate. 7,8-Diaminononanoate + CO2 <=> 8-Amino-7-(carboxyamino)nonanoate (R12933, EC 6.3.3.3). Catalysed by dethiobiotin synthetase: bioD.
* Pimeloyl-CoA <=> 6-Carboxyhex-2-enoyl-CoA. Pimeloyl-CoA + NAD+ <=> 6-Carboxyhex-2-enoyl-CoA + NADH + H+ (R05311, EC 1.3.1.62). Catalysed by pimeloyl-CoA dehydrogenase large subunit: RER_40860; pimeloyl-CoA dehydrogenase small subunit: RER_50180.
* 3-Hydroxypimeloyl-CoA <=> 3-Oxopimeloyl-CoA. 3-Hydroxypimeloyl-CoA + NAD+ <=> 3-Oxopimeloyl-CoA + NADH + H+ (R05305, EC 1.1.1.35). Catalysed by 3-hydroxyacyl-CoA dehydrogenase / enoyl-CoA hydratase / 3-hydroxybutyryl-CoA epimerase: fadB.
* 3-Oxopimeloyl-CoA <=> Glutaryl-CoA. 3-Oxopimeloyl-CoA + CoA <=> Glutaryl-CoA + Acetyl-CoA (R05586, EC 2.3.1.16). Catalysed by acetyl-CoA acyltransferase: RER_08940, RER_09250, RER_51030, RER_54820, RER_pREC1-00660, RER_01420, RER_07830, RER_14210, fadA, RER_49130, RER_49220, RER_51010, RER_51940, RER_56240, RER_pREC1-00720.
* Biotin <=> Biotinyl-5'-AMP. ATP + Biotin <=> Diphosphate + Biotinyl-5'-AMP (R01074, EC 6.3.4.15). Catalysed by BirA family transcriptional regulator, biotin operon repressor / biotin---[acetyl-CoA-carboxylase] ligase: birA (RER_21320).
* Biotinyl-5'-AMP <=> Holo-[carboxylase]. Biotinyl-5'-AMP + Apo-[carboxylase] <=> AMP + Holo-[carboxylase] (R05145, EC 6.3.4.15). Catalysed by BirA family transcriptional regulator, biotin operon repressor / biotin---[acetyl-CoA-carboxylase] ligase: birA.
* (S)-Allantoin <=> (R)(-)-Allantoin (R03925, EC 5.1.99.3). Catalysed by allantoin racemase: RER_38750, hyuE (RER_47530).
* Urea <=> Urea-1-carboxylate. ATP + Urea + HCO3- <=> ADP + Orthophosphate + Urea-1-carboxylate (R00774, EC 6.3.4.6). Catalysed by urea/guanidine carboxylase: RER_29550.
* Urea-1-carboxylate <=> CO2. Urea-1-carboxylate + H2O <=> 2 CO2 + 2 Ammonia (R00005, EC 3.5.1.54). Catalysed by allophanate hydrolase: RER_15450.
* Urea <=> HCO3-. Urea + 2 H2O <=> HCO3- + 2 Ammonia (R13420, EC 3.5.1.5). Catalysed by urease subunit alpha: ureC (RER_02900), ureC (RER_47980); urease subunit beta: ureB (RER_02890), ureB (RER_47990); urease subunit gamma: ureA (RER_02880), ureA (RER_48000).
* HCO3- <=> CO2. HCO3- + H+ <=> CO2 + H2O (R10092, EC 4.2.1.1). Catalysed by carbonic anhydrase: RER_06800, RER_23060, RER_45860.
* ADP-glucose <=> alpha-Maltose 1-phosphate. ADP-glucose + D-Glucose 1-phosphate <=> ADP + alpha-Maltose 1-phosphate (R11530, EC 2.4.1.342). Catalysed by alpha-maltose-1-phosphate synthase: glgA (RER_41610).
* alpha-Maltose 1-phosphate <=> Amylose. alpha-Maltose 1-phosphate + Amylose(n) <=> Orthophosphate + Amylose(n+2) (R09994, EC 2.4.99.16). Catalysed by starch synthase (maltosyl-transferring): glgE (RER_38890).
* Maltose <=> D-Glucose. Maltose + H2O <=> 2 D-Glucose (R00028, EC 3.2.1.20). Catalysed by alpha-glucosidase: aglA.
* 4a-Hydroxytetrahydrobiopterin <=> Dihydrobiopterin. 4a-Hydroxytetrahydrobiopterin <=> Dihydrobiopterin + H2O (R04734, EC 4.2.1.96). Catalysed by 4a-hydroxytetrahydrobiopterin dehydratase: RER_41950.
* Tetrahydrobiopterin <=> 7,8-Dihydrobiopterin. Tetrahydrobiopterin + NADP+ <=> 7,8-Dihydrobiopterin + NADPH + H+ (R11765, EC 1.5.1.3). Catalysed by dihydrofolate reductase: folA.
* Naringenin <=> Naringenin 7-O-beta-D-glucoside. Naringenin 7-O-beta-D-glucoside + H2O <=> Naringenin + beta-D-Glucose (R13081, EC 3.2.1.21). Catalysed by beta-glucosidase: bglB; beta-glucosidase: bgl, RER_34550.
* Tyramine <=> 4-Hydroxyphenylacetaldehyde. Tyramine + H2O + Oxygen <=> 4-Hydroxyphenylacetaldehyde + Ammonia + Hydrogen peroxide (R02382, EC 1.4.3.4). Catalysed by monoamine oxidase: lao.
* (S)-4-Hydroxymandelonitrile <=> Dhurrin. Dhurrin + H2O <=> (S)-4-Hydroxymandelonitrile + beta-D-Glucose (R10035, EC 3.2.1.21). Catalysed by beta-glucosidase: bglB; beta-glucosidase: bgl, RER_34550.
* Sphinganine 1-phosphate <=> Ethanolamine phosphate. Sphinganine 1-phosphate <=> Ethanolamine phosphate + Hexadecanal (R02464, EC 4.1.2.27). Catalysed by sphinganine-1-phosphate aldolase: RER_34650, RER_58030.
* Sphinganine <=> Dihydroceramide. Dihydroceramide + H2O <=> Fatty acid + Sphinganine (R06518, EC 3.5.1.23). Catalysed by neutral ceramidase: RER_07640.
* Phytosphingosine <=> Phytoceramide. Phytoceramide + H2O <=> Fatty acid + Phytosphingosine (R06528, EC 3.5.1.23). Catalysed by neutral ceramidase: RER_07640.
* Reduced FMN <=> FMN. Reduced FMN + NADP+ <=> FMN + NADPH + H+ (R05706, EC 1.5.1.38). Catalysed by FMN reductase: RER_48740.
* Reduced FMN <=> Dimethylbenzimidazole. Reduced FMN + Oxygen <=> Dimethylbenzimidazole + D-Erythrose 4-phosphate + H2O (R09083, EC 1.13.11.79). Catalysed by 5,6-dimethylbenzimidazole synthase: RER_23360.
* 2-Hydroxyhepta-2,4-dienedioate <=> 2,4-Dihydroxyhept-2-enedioate. 2-Hydroxyhepta-2,4-dienedioate + H2O <=> 2,4-Dihydroxyhept-2-enedioate (R06897, EC 4.2.1.-). Catalysed by 2-oxo-hept-3-ene-1,7-dioate hydratase: hpaH (RER_10630).
* 2-Oxohept-3-enedioate <=> 2,4-Dihydroxyhept-2-enedioate. 2-Oxohept-3-enedioate + H2O <=> 2,4-Dihydroxyhept-2-enedioate (R04132, EC 4.2.1.-). Catalysed by 2-oxo-hept-3-ene-1,7-dioate hydratase: hpaH.
* Methylamine <=> Formaldehyde. Methylamine + H2O + 2 Amicyanin <=> Formaldehyde + Ammonia + 2 Reduced amicyanin + 2 H+ (R00606, EC 1.4.9.1). Catalysed by methylamine dehydrogenase light chain: RER_53630.
* Formaldehyde <=> Formate. 2 Formaldehyde + H2O <=> Formate + Methanol (R00614, EC 1.2.98.1). Catalysed by formaldehyde dismutase / methanol dehydrogenase: RER_17770.
* S-(Hydroxymethyl)glutathione <=> S-Formylglutathione. S-(Hydroxymethyl)glutathione + NAD+ <=> S-Formylglutathione + NADH + H+ (R06983, EC 1.1.1.284). Catalysed by S-(hydroxymethyl)glutathione dehydrogenase / alcohol dehydrogenase: RER_36780.
* Methyl acetate <=> Acetate. Methyl acetate + H2O <=> Acetate + Methanol (R10705, EC 3.1.1.114). Catalysed by methyl acetate hydrolase: RER_07170.
* Dopamine <=> 3,4-Dihydroxyphenylacetaldehyde. Dopamine + H2O + Oxygen <=> 3,4-Dihydroxyphenylacetaldehyde + Ammonia + Hydrogen peroxide (R04300, EC 1.4.3.4). Catalysed by monoamine oxidase: lao.
* Dopamine <=> 3-Methoxytyramine. S-Adenosyl-L-methionine + Dopamine <=> S-Adenosyl-L-homocysteine + 3-Methoxytyramine (R04301, EC 2.1.1.6). Catalysed by catechol O-methyltransferase: RER_26160.
* 3-Methoxytyramine <=> 3-Methoxy-4-hydroxyphenylacetaldehyde. 3-Methoxytyramine + H2O + Oxygen <=> 3-Methoxy-4-hydroxyphenylacetaldehyde + Hydrogen peroxide + Ammonia (R04890, EC 1.4.3.4). Catalysed by monoamine oxidase: lao.
* Homovanillate <=> 3,4-Dihydroxyphenylacetate. S-Adenosyl-L-methionine + 3,4-Dihydroxyphenylacetate <=> S-Adenosyl-L-homocysteine + Homovanillate (R03304, EC 2.1.1.6). Catalysed by catechol O-methyltransferase: RER_26160.
* 5-Oxoproline <=> L-Glutamate. ATP + 5-Oxoproline + 2 H2O <=> ADP + Orthophosphate + L-Glutamate (R00251, EC 3.5.2.9). Catalysed by 5-oxoprolinase (ATP-hydrolysing) subunit A: RER_03000, RER_07000; 5-oxoprolinase (ATP-hydrolysing) subunit B: RER_03010; 5-oxoprolinase (ATP-hydrolysing) subunit C: RER_03020.
* Propanoate <=> Propanoyl-CoA. ATP + Propanoate + CoA <=> AMP + Diphosphate + Propanoyl-CoA (R00925, EC 6.2.1.1, 6.2.1.17). Catalysed by acetyl-CoA synthetase: acs, RER_25580, RER_57420; propionyl-CoA synthetase: prpE (RER_45700).
* Propanoate <=> Propanoyl phosphate. ATP + Propanoate <=> ADP + Propanoyl phosphate (R01353, EC 2.7.2.1). Catalysed by acetate kinase: ackA.
* D-Tagatose 6-phosphate <=> D-Tagatose 1,6-bisphosphate. D-Tagatose 6-phosphate + ATP <=> D-Tagatose 1,6-bisphosphate + ADP (R03236, EC 2.7.1.11). Catalysed by 6-phosphofructokinase 2: RER_33980; ATP-dependent phosphofructokinase / diphosphate-dependent phosphofructokinase: RER_23890.
* D-Tagatose 6-phosphate <=> D-Tagatose 1,6-bisphosphate. CTP + D-Tagatose 6-phosphate <=> CDP + D-Tagatose 1,6-bisphosphate (R03237, EC 2.7.1.11). Catalysed by 6-phosphofructokinase 2: RER_33980.
* D-Tagatose 6-phosphate <=> D-Tagatose 1,6-bisphosphate. UTP + D-Tagatose 6-phosphate <=> UDP + D-Tagatose 1,6-bisphosphate (R03238, EC 2.7.1.11). Catalysed by 6-phosphofructokinase 2: RER_33980.
* D-Tagatose 6-phosphate <=> D-Tagatose 1,6-bisphosphate. ITP + D-Tagatose 6-phosphate <=> IDP + D-Tagatose 1,6-bisphosphate (R03239, EC 2.7.1.11). Catalysed by 6-phosphofructokinase 2: RER_33980.
* myo-Inositol 4-phosphate <=> myo-Inositol. myo-Inositol 4-phosphate + H2O <=> myo-Inositol + Orthophosphate (R01186, EC 3.1.3.25). Catalysed by myo-inositol-1(or 4)-monophosphatase: suhB, impA.
* Glycerone <=> Glycerone phosphate. Phosphoenolpyruvate + Glycerone <=> Pyruvate + Glycerone phosphate (R01012, EC 2.7.1.121). Catalysed by phosphoenolpyruvate---glycerone phosphotransferase subunit DhaK: dhaK (RER_51510); phosphoenolpyruvate---glycerone phosphotransferase subunit DhaL: dhaL (RER_51500).
* Agmatine <=> N-Carbamoylputrescine. Agmatine + H2O <=> N-Carbamoylputrescine + Ammonia (R01416, EC 3.5.3.12). Catalysed by agmatine deiminase: RER_44160.
* N-Carbamoylputrescine <=> Putrescine. N-Carbamoylputrescine + H2O <=> Putrescine + CO2 + Ammonia (R01152, EC 3.5.1.53). Catalysed by N-carbamoylputrescine amidase: RER_44150.
* Putrescine <=> 4-Aminobutyraldehyde. Putrescine + Oxygen + H2O <=> 4-Aminobutyraldehyde + Ammonia + Hydrogen peroxide (R01151, EC 1.4.3.10). Catalysed by putrescine oxidase: puo (RER_44090).
* 4-Aminobutyraldehyde <=> 4-Aminobutanoate. 4-Aminobutyraldehyde + NADP+ + H2O <=> 4-Aminobutanoate + NADPH + H+ (R01986, EC 1.2.1.3). Catalysed by aldehyde dehydrogenase (NAD+): RER_05180, RER_07880, RER_08320, RER_08350, RER_11020, RER_33820, RER_49300, RER_57290, RER_pREL1-02580.
* 4-Aminobutyraldehyde <=> 4-Aminobutanoate. 4-Aminobutyraldehyde + NAD+ + H2O <=> 4-Aminobutanoate + NADH + H+ (R02549, EC 1.2.1.3). Catalysed by aldehyde dehydrogenase (NAD+): RER_05180, RER_07880, RER_08320, RER_08350, RER_11020, RER_33820, RER_49300, RER_57290, RER_pREL1-02580.
* Putrescine <=> 4-Aminobutyraldehyde. Putrescine + Pyruvate <=> 4-Aminobutyraldehyde + L-Alanine (R08714, EC 2.6.1.113). Catalysed by putrescine---pyruvate transaminase: RER_27820, RER_58800.
* 5-Hydroxy-N-formylkynurenine <=> 5-Hydroxykynurenine. 5-Hydroxy-N-formylkynurenine + H2O <=> 5-Hydroxykynurenine + Formate (R04911, EC 3.5.1.9). Catalysed by arylformamidase: RER_54650.
* L-Noradrenaline <=> 3,4-Dihydroxymandelaldehyde. L-Noradrenaline + H2O + Oxygen <=> 3,4-Dihydroxymandelaldehyde + Ammonia + Hydrogen peroxide (R02532, EC 1.4.3.4). Catalysed by monoamine oxidase: lao.
* 3,4-Dihydroxymandelaldehyde <=> L-Adrenaline. L-Adrenaline + H2O + Oxygen <=> 3,4-Dihydroxymandelaldehyde + Methylamine + Hydrogen peroxide (R02919, EC 1.4.3.4). Catalysed by monoamine oxidase: lao.
* L-Adrenaline <=> L-Metanephrine. S-Adenosyl-L-methionine + L-Adrenaline <=> S-Adenosyl-L-homocysteine + L-Metanephrine (R02920, EC 2.1.1.6). Catalysed by catechol O-methyltransferase: RER_26160.
* L-Metanephrine <=> 3-Methoxy-4-hydroxyphenylglycolaldehyde. L-Metanephrine + H2O + Oxygen <=> 3-Methoxy-4-hydroxyphenylglycolaldehyde + Hydrogen peroxide + Methylamine (R04894, EC 1.4.3.4). Catalysed by monoamine oxidase: lao.
* 3,4-Dihydroxymandelaldehyde <=> 3,4-Dihydroxyphenylethyleneglycol. 3,4-Dihydroxyphenylethyleneglycol + NAD+ <=> 3,4-Dihydroxymandelaldehyde + NADH + H+ (R04880, EC 1.1.1.1). Catalysed by S-(hydroxymethyl)glutathione dehydrogenase / alcohol dehydrogenase: RER_36780; alcohol dehydrogenase, propanol-preferring: adh, RER_34240, RER_56820.
* 3,4-Dihydroxyphenylethyleneglycol <=> 3-Methoxy-4-hydroxyphenylethyleneglycol. S-Adenosyl-L-methionine + 3,4-Dihydroxyphenylethyleneglycol <=> S-Adenosyl-L-homocysteine + 3-Methoxy-4-hydroxyphenylethyleneglycol (R04881, EC 2.1.1.6). Catalysed by catechol O-methyltransferase: RER_26160.
* 3,4-Dihydroxymandelate <=> 3-Methoxy-4-hydroxymandelate. S-Adenosyl-L-methionine + 3,4-Dihydroxymandelate <=> S-Adenosyl-L-homocysteine + 3-Methoxy-4-hydroxymandelate (R04887, EC 2.1.1.6). Catalysed by catechol O-methyltransferase: RER_26160.
* L-Noradrenaline <=> L-Normetanephrine. S-Adenosyl-L-methionine + L-Noradrenaline <=> S-Adenosyl-L-homocysteine + L-Normetanephrine (R02534, EC 2.1.1.6). Catalysed by catechol O-methyltransferase: RER_26160.
* L-Normetanephrine <=> 3-Methoxy-4-hydroxyphenylglycolaldehyde. L-Normetanephrine + H2O + Oxygen <=> 3-Methoxy-4-hydroxyphenylglycolaldehyde + Ammonia + Hydrogen peroxide (R04893, EC 1.4.3.4). Catalysed by monoamine oxidase: lao.
* Creatinine <=> N-Methylhydantoin. Creatinine + H2O <=> N-Methylhydantoin + Ammonia (R02922, EC 3.5.4.21). Catalysed by cytosine/creatinine deaminase: RER_53040.
* N-Methylhydantoin <=> N-Carbamoylsarcosine. ATP + N-Methylhydantoin + 2 H2O <=> ADP + Orthophosphate + N-Carbamoylsarcosine (R03187, EC 3.5.2.14). Catalysed by N-methylhydantoinase A: RER_58730; N-methylhydantoinase B: hyuB (RER_58720).
* L-Glutamate 5-semialdehyde <=> L-Glutamate. L-Glutamate 5-semialdehyde + NAD+ + H2O <=> L-Glutamate + NADH + H+ (R00245, EC 1.2.1.88). Catalysed by 1-pyrroline-5-carboxylate dehydrogenase: RER_47040.
* 3'-Phosphoadenylyl sulfate <=> Adenylyl sulfate. 3'-Phosphoadenylyl sulfate + H2O <=> Adenylyl sulfate + Orthophosphate (R00508, EC 3.1.3.7). Catalysed by 3'(2'), 5'-bisphosphate nucleotidase: RER_16520, cysQ (RER_39350); bifunctional oligoribonuclease and PAP phosphatase NrnA: RER_26350.
* Parapyruvate <=> Pyruvate. Parapyruvate <=> 2 Pyruvate (R00008, EC 4.1.3.17). Catalysed by 4-hydroxy-4-methyl-2-oxoglutarate aldolase: RER_03060.
* UDP-L-arabinose <=> UDP-L-arabinofuranose (R09009, EC 5.4.99.9). Catalysed by UDP-galactopyranose mutase: glf.
* sn-Glycerol 3-phosphate <=> Glycerol. sn-Glycerol 3-phosphate + H2O <=> Glycerol + Orthophosphate (R00841, EC 3.1.3.21). Catalysed by glycerol-1-phosphatase: RER_32680.
* sn-Glycerol 3-phosphate <=> Glycerone phosphate. sn-Glycerol 3-phosphate + NAD+ <=> Glycerone phosphate + NADH + H+ (R00842, EC 1.1.1.94). Catalysed by glycerol-3-phosphate dehydrogenase (NAD(P)+): gpsA (RER_24140), gpsA (RER_53170).
* sn-Glycerol 3-phosphate <=> Glycerone phosphate. sn-Glycerol 3-phosphate + NADP+ <=> Glycerone phosphate + NADPH + H+ (R00844, EC 1.1.1.94). Catalysed by glycerol-3-phosphate dehydrogenase (NAD(P)+): gpsA.
* sn-Glycerol 3-phosphate <=> Glycerol. ATP + Glycerol <=> ADP + sn-Glycerol 3-phosphate (R00847, EC 2.7.1.30). Catalysed by glycerol kinase: glpK (RER_20870), glpK (RER_46050).
* sn-Glycerol 3-phosphate <=> Glycerone phosphate. sn-Glycerol 3-phosphate + FAD <=> Glycerone phosphate + FADH2 (R00848, EC 1.1.5.3). Catalysed by glycerol-3-phosphate dehydrogenase: glpD (RER_20880), glpD (RER_27500), glpD (RER_46040).
* Acylglycerone phosphate <=> O-Alkylglycerone phosphate. Acylglycerone phosphate + Long-chain alcohol <=> O-Alkylglycerone phosphate + Long-chain acid anion (R04311, EC 2.5.1.26). Catalysed by alkyldihydroxyacetonephosphate synthase: RER_50150.
* 1,2-Diacyl-sn-glycerol <=> Phosphatidate. ATP + 1,2-Diacyl-sn-glycerol <=> ADP + Phosphatidate (R02240, EC 2.7.1.107). Catalysed by diacylglycerol kinase (ATP): RER_50140.
* N-Acetyl-D-glucosamine 6-phosphate <=> D-Glucosamine 6-phosphate. N-Acetyl-D-glucosamine 6-phosphate + H2O <=> D-Glucosamine 6-phosphate + Acetate (R02059, EC 3.5.1.25). Catalysed by N-acetylglucosamine-6-phosphate deacetylase: nagA (RER_09510), nagA (RER_39580).
* N-Acetyl-D-glucosamine 6-phosphate <=> N-Acetyl-D-mannosamine 6-phosphate (R02087, EC 5.1.3.9). Catalysed by N-acylglucosamine-6-phosphate 2-epimerase: nanE (RER_09490).
* N-Acetyl-D-glucosamine 6-phosphate <=> N-Acetylmuramic acid 6-phosphate. (R)-Lactate + N-Acetyl-D-glucosamine 6-phosphate <=> N-Acetylmuramic acid 6-phosphate + H2O (R08555, EC 4.2.1.126). Catalysed by N-acetylmuramic acid 6-phosphate etherase: RER_12180.
* Ethanolamine <=> Acetaldehyde. Ethanolamine <=> Acetaldehyde + Ammonia (R00749, EC 4.3.1.7). Catalysed by ethanolamine ammonia-lyase large subunit: eutB (RER_18130); ethanolamine ammonia-lyase small subunit: eutC (RER_18140).
* CDP-diacylglycerol <=> Phosphatidylglycerophosphate. CDP-diacylglycerol + sn-Glycerol 3-phosphate <=> CMP + Phosphatidylglycerophosphate (R01801, EC 2.7.8.5). Catalysed by CDP-diacylglycerol---glycerol-3-phosphate 3-phosphatidyltransferase: pgsA (RER_27390).
* CDP-diacylglycerol + Phosphatidylglycerol <=> Cardiolipin. Phosphatidylglycerol + CDP-diacylglycerol <=> Cardiolipin + CMP (R02030, EC 2.7.8.41). Catalysed by cardiolipin synthase (CMP-forming): RER_32290.
* D-Glucose 6-phosphate <=> D-Glucose. ATP + D-Glucose <=> ADP + D-Glucose 6-phosphate (R00299, EC 2.7.1.2). Catalysed by glucokinase: RER_09480, RER_11050, glk.
* D-Glucose 6-phosphate <=> D-Fructose 6-phosphate (R00771, EC 5.3.1.9). Catalysed by glucose-6-phosphate isomerase: pgi.
* D-Glucose 6-phosphate <=> 1D-myo-Inositol 3-phosphate (R07324, EC 5.5.1.4). Catalysed by myo-inositol-1-phosphate synthase: ino1 (RER_58450).
* D-Ornithine <=> D-Arginine. D-Arginine + H2O <=> D-Ornithine + Urea (R02458, EC 3.5.3.10). Catalysed by guanidinobutyrase / D-arginase: speB (RER_05760).
* Cys-Gly <=> Glycine + L-Cysteine. Cys-Gly + H2O <=> L-Cysteine + Glycine (R00899, EC 3.4.11.1, 3.4.11.2). Catalysed by leucyl aminopeptidase: pepA (RER_36150); aminopeptidase N: pepN (RER_32340).
* R-S-Cysteinylglycine <=> S-Substituted L-cysteine. R-S-Cysteinylglycine + H2O <=> S-Substituted L-cysteine + Glycine (R04951, EC 3.4.11.1, 3.4.11.2). Catalysed by leucyl aminopeptidase: pepA; aminopeptidase N: pepN.
* Glutathione disulfide <=> Glutathione. Hydrogen peroxide + 2 Glutathione <=> Glutathione disulfide + 2 H2O (R00274, EC 1.11.1.9). Catalysed by glutathione peroxidase: RER_10420.
* L-Fuculose 1-phosphate <=> Glycerone phosphate. L-Fuculose 1-phosphate <=> Glycerone phosphate + (S)-Lactaldehyde (R02262, EC 4.1.2.17). Catalysed by L-fuculose-phosphate aldolase: RER_44490.
* Nitroalkane <=> Nitrite. Ethylnitronate + Oxygen + Reduced FMN <=> Acetaldehyde + Nitrite + FMN + H2O (R00025, EC 1.13.12.16). Catalysed by nitronate monooxygenase: RER_37600, RER_51970, RER_57840.
* Peptide <=> L-Proline. Peptide + H2O <=> L-Proline + Peptide (R00135, EC 3.4.11.5). Catalysed by proline iminopeptidase: RER_14060, pip (RER_36530), RER_56640.
* 4-Carboxy-4-hydroxy-2-oxoadipate <=> Oxaloacetate. 4-Carboxy-4-hydroxy-2-oxoadipate <=> Oxaloacetate + Pyruvate (R00350, EC 4.1.3.17). Catalysed by 4-hydroxy-4-methyl-2-oxoglutarate aldolase: RER_03060.
* L-Asparagine <=> L-Aspartate. L-Asparagine + H2O <=> L-Aspartate + Ammonia (R00485, EC 3.5.1.1). Catalysed by L-asparaginase: RER_56400.
* Formamide <=> Ammonia. Formamide + H2O <=> Formate + Ammonia (R00524, EC 3.5.1.49). Catalysed by formamidase: RER_15710.
* L-Asparagine <=> L-Aspartate. ATP + L-Aspartate + L-Glutamine + H2O <=> AMP + Diphosphate + L-Asparagine + L-Glutamate (R00578, EC 6.3.5.4). Catalysed by asparagine synthase (glutamine-hydrolysing): ltsA (RER_36030).
* ITP <=> IMP. ITP + H2O <=> IMP + Diphosphate (R00720, EC 3.6.1.66). Catalysed by XTP/dITP diphosphohydrolase: RER_38780; nucleoside triphosphate diphosphatase: RER_43000.
* ITP <=> IDP. ATP + IDP <=> ADP + ITP (R00722, EC 2.7.4.6). Catalysed by nucleoside-diphosphate kinase: ndk.
* Ethanol <=> Acetaldehyde. Ethanol + NADP+ <=> Acetaldehyde + NADPH + H+ (R00746, EC 1.1.1.2). Catalysed by alcohol dehydrogenase (NADP+): RER_08360, RER_15770.
* Ethanol <=> Acetaldehyde. Ethanol + NAD+ <=> Acetaldehyde + NADH + H+ (R00754, EC 1.1.1.1). Catalysed by S-(hydroxymethyl)glutathione dehydrogenase / alcohol dehydrogenase: RER_36780; alcohol dehydrogenase, propanol-preferring: adh, RER_34240, RER_56820.
* Mannitol <=> D-Fructose. Mannitol + NAD+ <=> D-Fructose + NADH + H+ (R00868, EC 1.1.1.67). Catalysed by mannitol 2-dehydrogenase: RER_36900.
* D-Sorbitol <=> D-Fructose. D-Sorbitol + NAD+ <=> D-Fructose + NADH + H+ (R00875, EC 1.1.1.14). Catalysed by L-iditol 2-dehydrogenase: RER_36890, RER_54390.
* Dolichyl phosphate D-mannose <=> GDP-mannose + Dolichyl phosphate. GDP-mannose + Dolichyl phosphate <=> GDP + Dolichyl phosphate D-mannose (R01009, EC 2.4.1.83). Catalysed by dolichol-phosphate mannosyltransferase: ppm1 (RER_37030).
* D-Ribose <=> D-Ribose 5-phosphate. ATP + D-Ribose <=> ADP + D-Ribose 5-phosphate (R01051, EC 2.7.1.15). Catalysed by ribokinase: rbsK (RER_37820).
* Butanal <=> Butanoyl-CoA. Butanal + CoA + NAD+ <=> Butanoyl-CoA + NADH + H+ (R01172, EC 1.2.1.10). Catalysed by acetaldehyde dehydrogenase: RER_07400, RER_57570.
* O-Acetyl-L-homoserine <=> L-Homocysteine. O-Acetyl-L-homoserine + Hydrogen sulfide <=> L-Homocysteine + Acetate (R01287, EC 2.5.1.49). Catalysed by O-acetylhomoserine (thiol)-lyase: metY.
* 5-Methylcytosine <=> Thymine. 5-Methylcytosine + H2O <=> Thymine + Ammonia (R01411, EC 3.5.4.1). Catalysed by cytosine/creatinine deaminase: RER_53040.
* Cob(I)alamin <=> Cobamide coenzyme. ATP + Cob(I)alamin <=> Triphosphate + Cobamide coenzyme (R01492, EC 2.5.1.17). Catalysed by cob(I)alamin adenosyltransferase: RER_39020; cob(I)alamin adenosyltransferase: cobO.
* Deoxycytidine <=> dCMP. dCMP + H2O <=> Deoxycytidine + Orthophosphate (R01664, EC 3.1.3.5). Catalysed by 5'-nucleotidase: RER_03120, RER_14290; 5'-nucleotidase: nagD.
* Pyridoxal <=> Pyridoxamine. Pyridoxamine + H2O + Oxygen <=> Pyridoxal + Ammonia + Hydrogen peroxide (R01710, EC 1.4.3.5). Catalysed by pyridoxamine 5'-phosphate oxidase: RER_43310, pdxH.
* Pyridoxal <=> Pyridoxine. Pyridoxine + Oxygen <=> Pyridoxal + Hydrogen peroxide (R01711, EC 1.4.3.5). Catalysed by pyridoxamine 5'-phosphate oxidase: RER_43310, pdxH.
* (R)-S-Lactoylglutathione <=> (R)-Lactate. (R)-S-Lactoylglutathione + H2O <=> Glutathione + (R)-Lactate (R01736, EC 3.1.2.6). Catalysed by hydroxyacylglutathione hydrolase: RER_29340.

Name of this pathway: Metabolic pathways - Rhodococcus erythropolis PR4
KEGG pathway rer01100
